Lipopolysaccharide biosynthesis in Campylobacter jejuni subsp. jejuni M1
Subsystem of 645464.3 (emmamglass/PATHGENN), a genome-scale metabolic model of Campylobacter jejuni subsp. jejuni M1. It holds 20 reactions and 21 genes.
The model file names no subsystems; reactions are grouped by the subsystem or pathway that their identifiers have in BiGG, VMH, KEGG or MetaCyc, so a group may be only a fragment of its pathway.
Gene identifiers with a prefix, such as cjm:CJM1_0269, appear to be sequence matches in KEGG and can belong to other species.

1. Udp-2,3-Diacylglucosamine Pyrophosphatase (rxn20046_c), EC 3.6.1.54
   UDP-2,3-bis(3-hydroxytetradecanoyl)glucosamine + H2O → Lipid X + 2 H+ + UMP  (cytosol)
   Genes: cjm:CJM1_0269

2. Udp-2,3-Bis(3-Hydroxytetradecanoyl)Glucosamine:2,3-Bis-(3-Hydroxytetradecanoyl)-Alpha-D-Glucosaminyl-1-Phosphate 2,3-Bis(3-Hydroxytetradecanoyl)-Glucosaminyltransferase (rxn03159_c), EC 2.4.1.182
   UDP-2,3-bis(3-hydroxytetradecanoyl)glucosamine + Lipid X ⇌ Lipid A disaccharide + UDP  (cytosol)
   Genes: bacc:BRDCF_p905 or cjm:CJM1_0271

3. Lipid-A 4'-Kinase (rxn27286_c), EC 2.7.1.130
   Lipid A disaccharide + ATP ⇌ ADP + H+ + Lipid IV(A)  (cytosol)
   Genes: cju:C8J_0762

4. Cmp-3-Deoxy-D-Manno-Oct-2-Ulosonate:Lipid Iva 3-Deoxy-D-Manno-Oct-2-Ulosonate Transferase (rxn03182_c), EC 2.4.99.12
   Lipid IV(A) + CMP-KDO ⇌ KDO-lipid IV(A) + CMP + H+  (cytosol)
   Genes: cjm:CJM1_0690 or ntn:D5366_02860 or cju:C8J_0674 or hhl:Halha_2401

5. Cmp-3-Deoxy-D-Manno-Oct-2-Ulosonate:(Kdo)-Lipid Iva 3-Deoxy-D-Manno-Oct-2-Ulosonate Transferase (rxn03439_c), EC 2.4.99.13
   CMP-KDO + KDO-lipid IV(A) ⇌ kdo2-lipid iva + CMP + H+  (cytosol)
   Genes: cjm:CJM1_0690 or ntn:D5366_02860 or cju:C8J_0674 or hhl:Halha_2401

6. LAUROYLACYLTRAN-RXN (rxn20026_c), EC 2.3.1.-, 2.3.1.241
   kdo2-lipid iva + Dodecanoyl-ACP ⇌ Lauroyl-KDO2-lipid IV(A) + ACP  (cytosol)
   Genes: cju:C8J_1074

7. Endotoxin Synthesis (myristoyl transferase) (rxn06848_c), EC 2.3.1.-
   kdo2-lipid a + ACP ⇌ Lauroyl-KDO2-lipid IV(A) + Myristoyl-ACP  (cytosol)

8. (3R)-3-Hydroxymyristoyl-[Acyl-Carrier Protein]:Udp-3-O-[(3R)-3-Hydroxymyristoyl]-Alpha-D-Glucosamine N-Acetyltransferase (rxn06723_c), EC 2.3.1.191
   UDP-2,3-bis(3-hydroxytetradecanoyl)glucosamine + ACP ⇌ UDP-3-O-(beta-hydroxymyristoyl)-D-glucosamine + HMA  (cytosol)
   Genes: cju:C8J_0538

9. LpxC deacetylase (rxn31098_c), EC 3.5.1.108
   UDP-3-O-(beta-hydroxymyristoyl)-N-acetylglucosamine + H2O ⇌ Acetate + UDP-3-O-(beta-hydroxymyristoyl)-D-glucosamine  (cytosol)
   Genes: cjm:CJM1_0131 or bhp:BHAMNSH16_10135

10. (R)-3-Hydroxytetradecanoly-[Acyl-Carrier-Protein]:Udp-N-Acetyl-Glucosamine 3-O-(3-Hydroxytetradecanoyl)Transferase (rxn06729_c), EC 2.3.1.129
   UDP-N-acetylglucosamine + H+ + HMA ⇌ UDP-3-O-(beta-hydroxymyristoyl)-N-acetylglucosamine + ACP  (cytosol)
   Genes: bdz:DOM22_13965 or cje:Cj0274

11. D-Glycero-Alpha-D-Manno-Heptose 1,7-Bisphosphate 7-Phosphohydrolase (rxn16613_c), EC 3.1.3.83
   (5R)-5-[(1R)-1-hydroxy-2-(phosphonatooxy)ethyl]-1-O-phosphonato-alpha-D-lyxopyranose + H2O ⇌ 1-O-phosphonato-D-glycero-alpha-D-manno-heptopyranose + Phosphate  (cytosol)
   Genes: cju:C8J_1098

12. 2-Dehydro-3-deoxy-D-octonate-8-phosphate (rxn32365_c), EC 2.5.1.55, 4.1.2.16
   H2O + Phosphoenolpyruvate + D-Arabinose5-phosphate → Phosphate + 3-Deoxy-D-manno-octulosonate8-phosphate  (cytosol)
   Genes: cju:C8J_0359

13. 3-Deoxy-Manno-Octulosonate-8-Phosphatase (rxn32076_c), EC 3.1.3.45
   3-Deoxy-D-manno-octulosonate8-phosphate + H2O → KDO + Phosphate  (cytosol)
   Genes: cju:C8J_0606

14. CTP:3-deoxy-D-manno-octulosonate cytidylyltransferase (rxn02405_c), EC 2.7.7.38
   CTP + KDO → CMP-KDO + PPi + H+  (cytosol)
   Genes: cjj:CJJ81176_0834

15. sedoheptulose 7-phosphate isomerase (rxn13947_c), EC 5.3.1.28
   Sedoheptulose7-phosphate ⇌ D-Glycero-D-manno-heptose7-phosphate  (cytosol)
   Genes: cju:C8J_1095

16. D-glycero-D-manno-heptose 7-phosphate kinase (rxn13941_c), EC 2.7.1.167
   D-Glycero-D-manno-heptose7-phosphate + ATP ⇌ ADP + H+ + D-Glycero-D-manno-heptose1-7-bisphosphate  (cytosol)
   Genes: cjm:CJM1_1133

17. D-Glycero-Beta-D-Manno-Heptose 1,7-Bisphosphate 7-Phosphohydrolase (rxn03919_c), EC 3.1.3.82
   D-Glycero-D-manno-heptose1-7-bisphosphate + H2O ⇌ D-Glycero-D-manno-heptose1-phosphate + Phosphate  (cytosol)
   Genes: cju:C8J_1098

18. D-glycero-D-manno-hepose 1-phosphate adenyltransferase (rxn13940_c), EC 2.7.7.70
   ATP + D-Glycero-D-manno-heptose1-phosphate → ADP-D-glycero-D-manno-heptose + PPi  (cytosol)
   Genes: cjm:CJM1_1133

19. ADP-D-glycero-D-manno-heptose 6-epimerase (rxn03511_c), EC 5.1.3.20
   ADP-D-glycero-D-manno-heptose ⇌ ADP-L-glycero-D-manno-heptose  (cytosol)
   Genes: cju:C8J_1097

20. D-glycero-alpha-D-manno-heptose 7-phosphate aldose-ketose-isomerase (rxn16611_c), EC 5.3.1.28
   Sedoheptulose7-phosphate ⇌ (5R)-5-[(1R)-1-hydroxy-2-(phosphonatooxy)ethyl]-alpha-D-lyxopyranose  (cytosol)
   Genes: cju:C8J_1095

Genes: cjm:CJM1_0690, ntn:D5366_02860, cju:C8J_0674, hhl:Halha_2401, cjm:CJM1_0269, cju:C8J_0762, cju:C8J_0538, cjm:CJM1_0131, bhp:BHAMNSH16_10135, cju:C8J_1098, cju:C8J_0606, cjm:CJM1_1133, bdz:DOM22_13965, cje:Cj0274, cju:C8J_1074, cju:C8J_0359, bacc:BRDCF_p905, cjm:CJM1_0271, cju:C8J_1095, cju:C8J_1097, cjj:CJJ81176_0834